# Fatty acid degradation - Rhizobium sp. S41
KEGG pathway rhv00071
Organism: Rhizobium sp. S41 (Prokaryotes > Bacteria > Alphaproteobacteria > Rhizobium)
Projected from a reference pathway through KEGG orthologs, so not all of it need apply to this organism.
Class: Metabolism > Lipid metabolism

beta-Oxidation (module M00087, partly present)
(1) Palmitoyl-CoA => trans-Hexadec-2-enoyl-CoA. Palmitoyl-CoA + FAD <=> trans-Hexadec-2-enoyl-CoA + FADH2 (R01279, EC 1.3.8.7). Catalysed by acyl-CoA dehydrogenase: BA939_07465.
(2) trans-Hexadec-2-enoyl-CoA <=> (S)-3-Hydroxyhexadecanoyl-CoA. (S)-3-Hydroxyhexadecanoyl-CoA <=> trans-Hexadec-2-enoyl-CoA + H2O (R04738, EC 4.2.1.17). Catalysed by enoyl-CoA hydratase: BA939_10290; 3-hydroxyacyl-CoA dehydrogenase / enoyl-CoA hydratase / 3-hydroxybutyryl-CoA epimerase: BA939_11090.
(3) (S)-3-Hydroxyhexadecanoyl-CoA <=> 3-Oxopalmitoyl-CoA. (S)-3-Hydroxyhexadecanoyl-CoA + NAD+ <=> 3-Oxopalmitoyl-CoA + NADH + H+ (R04737, EC 1.1.1.35). Catalysed by 3-hydroxyacyl-CoA dehydrogenase / enoyl-CoA hydratase / 3-hydroxybutyryl-CoA epimerase: BA939_11090.
(4) 3-Oxopalmitoyl-CoA <=> Tetradecanoyl-CoA + Acetyl-CoA. Reaction R03991. No gene is listed for this step.
(5) Tetradecanoyl-CoA => trans-Tetradec-2-enoyl-CoA. Tetradecanoyl-CoA + FAD <=> trans-Tetradec-2-enoyl-CoA + FADH2 (R03990, EC 1.3.8.7). Catalysed by acyl-CoA dehydrogenase: BA939_07465.
(6) trans-Tetradec-2-enoyl-CoA <=> (S)-3-Hydroxytetradecanoyl-CoA. (S)-3-Hydroxytetradecanoyl-CoA <=> trans-Tetradec-2-enoyl-CoA + H2O (R04740, EC 4.2.1.17). Catalysed by enoyl-CoA hydratase: BA939_10290; 3-hydroxyacyl-CoA dehydrogenase / enoyl-CoA hydratase / 3-hydroxybutyryl-CoA epimerase: BA939_11090.
(7) (S)-3-Hydroxytetradecanoyl-CoA <=> 3-Oxotetradecanoyl-CoA. (S)-3-Hydroxytetradecanoyl-CoA + NAD+ <=> 3-Oxotetradecanoyl-CoA + NADH (R04739, EC 1.1.1.35). Catalysed by 3-hydroxyacyl-CoA dehydrogenase / enoyl-CoA hydratase / 3-hydroxybutyryl-CoA epimerase: BA939_11090.
(8) 3-Oxotetradecanoyl-CoA <=> Lauroyl-CoA + Acetyl-CoA. Reaction R03858. No gene is listed for this step.
(9) Lauroyl-CoA => 2-trans-Dodecenoyl-CoA. Lauroyl-CoA + FAD <=> 2-trans-Dodecenoyl-CoA + FADH2 (R03857, EC 1.3.8.7). Catalysed by acyl-CoA dehydrogenase: BA939_07465.
(10) 2-trans-Dodecenoyl-CoA <=> (S)-3-Hydroxydodecanoyl-CoA. (S)-3-Hydroxydodecanoyl-CoA <=> 2-trans-Dodecenoyl-CoA + H2O (R04170, EC 4.2.1.17). Catalysed by enoyl-CoA hydratase: BA939_10290; 3-hydroxyacyl-CoA dehydrogenase / enoyl-CoA hydratase / 3-hydroxybutyryl-CoA epimerase: BA939_11090.
(11) (S)-3-Hydroxydodecanoyl-CoA <=> 3-Oxododecanoyl-CoA. (S)-3-Hydroxydodecanoyl-CoA + NAD+ <=> 3-Oxododecanoyl-CoA + NADH + H+ (R04741, EC 1.1.1.35). Catalysed by 3-hydroxyacyl-CoA dehydrogenase / enoyl-CoA hydratase / 3-hydroxybutyryl-CoA epimerase: BA939_11090.
(12) 3-Oxododecanoyl-CoA <=> Decanoyl-CoA + Acetyl-CoA. Reaction R04742. No gene is listed for this step.
(13) Decanoyl-CoA => trans-Dec-2-enoyl-CoA. Decanoyl-CoA + FAD <=> trans-Dec-2-enoyl-CoA + FADH2 (R04754, EC 1.3.8.7). Catalysed by acyl-CoA dehydrogenase: BA939_07465.
(14) trans-Dec-2-enoyl-CoA <=> (S)-Hydroxydecanoyl-CoA. (S)-Hydroxydecanoyl-CoA <=> trans-Dec-2-enoyl-CoA + H2O (R04744, EC 4.2.1.17). Catalysed by enoyl-CoA hydratase: BA939_10290; 3-hydroxyacyl-CoA dehydrogenase / enoyl-CoA hydratase / 3-hydroxybutyryl-CoA epimerase: BA939_11090.
(15) (S)-Hydroxydecanoyl-CoA <=> 3-Oxodecanoyl-CoA. Reaction R04743. No gene is listed for this step.
(16) 3-Oxodecanoyl-CoA <=> Octanoyl-CoA + Acetyl-CoA. Reaction R03778. No gene is listed for this step.
(17) Octanoyl-CoA => trans-Oct-2-enoyl-CoA. Octanoyl-CoA + FAD <=> trans-Oct-2-enoyl-CoA + FADH2 (R03777, EC 1.3.8.7). Catalysed by acyl-CoA dehydrogenase: BA939_07465.
(18) trans-Oct-2-enoyl-CoA <=> (S)-3-Hydroxyoctanoyl-CoA. (S)-3-Hydroxyoctanoyl-CoA <=> trans-Oct-2-enoyl-CoA + H2O (R04746, EC 4.2.1.17). Catalysed by enoyl-CoA hydratase: BA939_10290; 3-hydroxyacyl-CoA dehydrogenase / enoyl-CoA hydratase / 3-hydroxybutyryl-CoA epimerase: BA939_11090.
(19) (S)-3-Hydroxyoctanoyl-CoA <=> 3-Oxooctanoyl-CoA. (S)-3-Hydroxyoctanoyl-CoA + NAD+ <=> 3-Oxooctanoyl-CoA + NADH + H+ (R04745, EC 1.1.1.35). Catalysed by 3-hydroxyacyl-CoA dehydrogenase / enoyl-CoA hydratase / 3-hydroxybutyryl-CoA epimerase: BA939_11090.
(20) 3-Oxooctanoyl-CoA <=> Hexanoyl-CoA + Acetyl-CoA. Reaction R04747. No gene is listed for this step.
(21) Hexanoyl-CoA => trans-Hex-2-enoyl-CoA. Hexanoyl-CoA + FAD <=> trans-Hex-2-enoyl-CoA + FADH2 (R04751, EC 1.3.8.1, 1.3.8.7). Catalysed by butyryl-CoA dehydrogenase: BA939_24655; acyl-CoA dehydrogenase: BA939_07465.
(22) trans-Hex-2-enoyl-CoA <=> (S)-Hydroxyhexanoyl-CoA. (S)-Hydroxyhexanoyl-CoA <=> trans-Hex-2-enoyl-CoA + H2O (R04749, EC 4.2.1.17). Catalysed by enoyl-CoA hydratase: BA939_10290; 3-hydroxyacyl-CoA dehydrogenase / enoyl-CoA hydratase / 3-hydroxybutyryl-CoA epimerase: BA939_11090.
(23) (S)-Hydroxyhexanoyl-CoA <=> 3-Oxohexanoyl-CoA. (S)-Hydroxyhexanoyl-CoA + NAD+ <=> 3-Oxohexanoyl-CoA + NADH + H+ (R04748, EC 1.1.1.35). Catalysed by 3-hydroxyacyl-CoA dehydrogenase / enoyl-CoA hydratase / 3-hydroxybutyryl-CoA epimerase: BA939_11090.
(24) 3-Oxohexanoyl-CoA <=> Butanoyl-CoA + Acetyl-CoA. Acetyl-CoA + Butanoyl-CoA <=> CoA + 3-Oxohexanoyl-CoA (R01177, EC 2.3.1.9). Catalysed by acetyl-CoA C-acetyltransferase: BA939_07105, BA939_08415, BA939_11085.
(25) Butanoyl-CoA => Crotonoyl-CoA. Butanoyl-CoA + FAD <=> FADH2 + Crotonoyl-CoA (R01175, EC 1.3.8.1, 1.3.8.7). Catalysed by butyryl-CoA dehydrogenase: BA939_24655; acyl-CoA dehydrogenase: BA939_07465.
(26) Crotonoyl-CoA <=> (S)-3-Hydroxybutanoyl-CoA. (S)-3-Hydroxybutanoyl-CoA <=> Crotonoyl-CoA + H2O (R03026, EC 4.2.1.17). Catalysed by enoyl-CoA hydratase: BA939_10290; 3-hydroxyacyl-CoA dehydrogenase / enoyl-CoA hydratase / 3-hydroxybutyryl-CoA epimerase: BA939_11090.
(27) (S)-3-Hydroxybutanoyl-CoA <=> Acetoacetyl-CoA. (S)-3-Hydroxybutanoyl-CoA + NAD+ <=> Acetoacetyl-CoA + NADH + H+ (R01975, EC 1.1.1.35). Catalysed by 3-hydroxyacyl-CoA dehydrogenase / enoyl-CoA hydratase / 3-hydroxybutyryl-CoA epimerase: BA939_11090.
(28) Acetoacetyl-CoA <=> Acetyl-CoA. 2 Acetyl-CoA <=> CoA + Acetoacetyl-CoA (R00238, EC 2.3.1.9). Catalysed by acetyl-CoA C-acetyltransferase: BA939_07105, BA939_08415, BA939_11085.

Further reactions
- Hexadecanoic acid <=> Palmitoyl-CoA. ATP + Hexadecanoic acid + CoA <=> AMP + Palmitoyl-CoA + Diphosphate (R01280, EC 6.2.1.3). Catalysed by long-chain-fatty-acid---CoA ligase: BA939_10700.
- (S)-3-Hydroxybutanoyl-CoA <=> (R)-3-Hydroxybutanoyl-CoA (R03276, EC 5.1.2.3). Catalysed by 3-hydroxyacyl-CoA dehydrogenase / enoyl-CoA hydratase / 3-hydroxybutyryl-CoA epimerase: BA939_11090.
- Glutaryl-CoA => Crotonoyl-CoA. Glutaryl-CoA + FAD <=> FADH2 + Crotonoyl-CoA + CO2 (R02487, EC 1.3.8.6). Catalysed by glutaryl-CoA dehydrogenase: BA939_25350.
- Primary alcohol <=> Aldehyde. Primary alcohol + NAD+ <=> Aldehyde + NADH + H+ (R00623, EC 1.1.1.1). Catalysed by S-(hydroxymethyl)glutathione dehydrogenase / alcohol dehydrogenase: BA939_02975; alcohol dehydrogenase, propanol-preferring: BA939_05195, BA939_12060.
- Aldehyde <=> Fatty acid. Aldehyde + NAD+ + H2O <=> Fatty acid + NADH + H+ (R00631, EC 1.2.1.3). Catalysed by aldehyde dehydrogenase (NAD+): BA939_16815, BA939_19060.
- Oxidized rubredoxin => Reduced rubredoxin. 2 Reduced rubredoxin + NAD+ + H+ <=> 2 Oxidized rubredoxin + NADH (R02000, EC 1.18.1.3). Catalysed by 3-phenylpropionate/trans-cinnamate dioxygenase ferredoxin reductase component: BA939_14275.

Modules complete in this genome
- beta-Oxidation, acyl-CoA synthesis (M00086)
